AGORA2 Streptococcus salivarius PS4: Reactions with no subsystem
Organism: Streptococcus salivarius PS4
12 reactions and 11 genes.

1. ATP synthase (four protons for one ATP), EC 3.6.3.14
   ADP [cytosol] + 4 proton [extracellular space] + hydrogenphosphate [cytosol] => ATP [cytosol] + Water [cytosol] + 3 proton [cytosol]
   Genes: unknown genes and PS4_RS01040 and unknown gene and PS4_RS01025 and PS4_RS01045 and unknown gene and PS4_RS01030 and PS4_RS01035

2. Fe2 NAD oxidoreductase
   2 Fe2+ + proton + Nicotinamide adenine dinucleotide <=> 2 Fe3+ + Nicotinamide adenine dinucleotide - reduced  (cytosol)
   Genes: PS4_RS01260

3. bio1
   0.0079397 10-Formyltetrahydrofolate + 0.0079397 2-Demethylmenaquinone 8 + 0.0079397 5-Methyltetrahydrofolate + 0.0079397 acyl carrier protein + 0.0018061 Peptidoglycan polymer (n subunits) + 0.0079397 Adenosylcobalamin + 0.0018061 Anteisoheptadecanoyllipoteichoic acid (n=24), linked, unsubstituted + 0.0018061 Anteisoheptadecanoyllipoteichoic acid (n=24), linked, N-acetyl-D-glucosamine + 0.0018061 Anteisoheptadecanoyllipoteichoic acid (n=24), linked, D-alanine substituted + 0.0018061 Anteisoheptadecanoyllipoteichoic acid (n=24), linked, glucose substituted + 0.26756 L-alanine + 0.0079397 S-Adenosyl-L-methionine + 0.1934 L-arginine + 0.14833 L-asparagine + 0.14833 L-aspartate + 41.2914 ATP + 0.0079397 calcium(2+) + 0.0079397 Chloride + 0.0085871 cardiolipin (tetraoctadecanoyl, n-C18:0) + 0.0085871 cardiolipin (14-methyl-hexadecanoyl, anteiso-C17) + 0.0085871 cardiolipin (15-methyl-hexadecanoyl, iso-C17) + 0.0079397 Coenzyme A + 0.0079397 Co2+ + 0.026124 CTP + 0.0079397 Cu2+ + 0.056954 L-cysteine + 0.016179 dATP + 0.010697 dCTP + 0.010697 dGTP + DNA replication + 0.016179 dTTP + 0.0079397 Flavin adenine dinucleotide oxidized + 0.0079397 Fe2+ + 0.0079397 Fe3+ + 0.261 L-glutamine + 0.261 L-glutamate + 0.40933 Glycine + 0.0018061 glycerol teichoic acid (n=45), linked, unsubstituted + 0.0018061 glycerol teichoic acid (n=45), linked, D-ala substituted + 0.0018061 glycerol teichoic acid (n=45), linked, glucose substituted + 0.0079397 Reduced glutathione + 0.042403 GTP + 41.257 proton + 0.081948 L-histidine + 0.0018061 Isoheptadecanoyllipoteichoic acid (n=24), linked, unsubstituted + 0.0018061 Isoheptadecanoyllipoteichoic acid (n=24), linked, N-acetyl-D-glucosamine + 0.0018061 Isoheptadecanoyllipoteichoic acid (n=24), linked, D-alanine substituted + 0.0018061 Isoheptadecanoyllipoteichoic acid (n=24), linked, glucose substituted + 0.27043 L-isoleucine + 0.0079397 potassium + 0.34746 L-leucine + 0.3237 L-lysine + 0.1135 L-methionine + 0.0079397 magnesium + 0.0079397 Mn2+ + 0.0079397 Menaquinone 8 + 0.0079397 Nicotinamide adenine dinucleotide + 0.0079397 Nicotinamide adenine dinucleotide phosphate + 0.0085871 phosphatidylethanolamine (dioctadecanoyl, n-C18:0) + 0.0085871 Phosphatidylethanolamine (14-methyl-hexadecanoyl, anteiso-C17) + 0.0085871 Phosphatidylethanolamine (15-methyl-hexadecanoyl, iso-C17) + 0.0085871 Phosphatidylglycerol (dioctadecanoyl, n-C18:0) + 0.0085871 Phosphatidylglycerol (14-methyl-hexadecanoyl, anteiso-C17) + 0.0085871 Phosphatidylglycerol (15-methyl-hexadecanoyl, iso-C17) + 0.17619 L-phenylalanine + 0.0079397 Protoheme + 0.16103 L-proline + Protein biosynthesis + 0.0079397 Putrescine + 0.0079397 Pyridoxal 5-phosphate + 0.0079397 Ubiquinone-8 + 0.0079397 Riboflavin + RNA transcription + 0.21675 L-serine + 0.0079397 Siroheme + 0.0079397 sulfate + 0.0079397 Spermidine + 0.0018061 Stearoyllipoteichoic acid (n=24), linked, unsubstituted + 0.0018061 Stearoyllipoteichoic acid (n=24), linked, N-acetyl-D-glucosamine + 0.0018061 Stearoyllipoteichoic acid (n=24), linked, D-alanine substituted + 0.0018061 Stearoyllipoteichoic acid (n=24), linked, glucose substituted + 0.0018061 minor teichoic acid (acetylgalactosamine glucose phosphate, n=30) + 0.0079397 5,6,7,8-Tetrahydrofolate + 0.0079397 Thiamine diphosphate + 0.18684 L-threonine + 0.054496 L-tryptophan + 0.11104 L-tyrosine + 0.0018061 Undecaprenyl diphosphate + 0.028225 UTP + 0.30772 L-valine + 0.0079397 Zinc => 0.0072242 Peptidoglycan polymer (n-1 subunits) + 41.257 ADP + 0.0079397 apoprotein + Produced biomass + 0.0079397 Cobinamide + 0.0079397 5,6-Dimethylbenzimidazole + 45.354 Water + 41.2491 hydrogenphosphate + 0.1849 Diphosphate  (cytosol)

4. flavin reductase (NAD), EC 1.5.1.36, 1.5.1.41
   proton + Nicotinamide adenine dinucleotide - reduced + Riboflavin => Nicotinamide adenine dinucleotide + Reduced riboflavin  (cytosol)
   Genes: PS4_RS07240

5. ferredoxin oxidoreductase, EC 1.18.1.2
   Reduced ferredoxin + Nicotinamide adenine dinucleotide phosphate <=> Oxidized ferredoxin + proton + Nicotinamide adenine dinucleotide phosphate - reduced  (cytosol)
   Genes: WP_002889366.1

6. NADH dehydrogenase (menaquinone-8 & 0 protons), EC 1.6.5.3
   proton + Menaquinone 8 + Nicotinamide adenine dinucleotide - reduced => Menaquinol 8 + Nicotinamide adenine dinucleotide  (cytosol)
   Genes: PS4_RS02400

7. NADH dehydrogenase (ubiquinone-8 ), EC 1.6.5.3
   proton + Nicotinamide adenine dinucleotide - reduced + Ubiquinone-8 => Nicotinamide adenine dinucleotide + Ubiquinol-8  (cytosol)
   Genes: PS4_RS02400

8. NADH dehydrogenase (ubiquinone-8 & 3.5 protons), EC 1.6.5.3
   4.5 proton [cytosol] + Nicotinamide adenine dinucleotide - reduced [cytosol] + Ubiquinone-8 [cytosol] => 3.5 proton [extracellular space] + Nicotinamide adenine dinucleotide [cytosol] + Ubiquinol-8 [cytosol]
   Genes: WP_002887870.1

9. NADH dehydrogenase (menaquinone-8 & 2 protons), EC 1.6.5.3
   3 proton [cytosol] + Menaquinone 8 [cytosol] + Nicotinamide adenine dinucleotide - reduced [cytosol] => 2 proton [extracellular space] + Menaquinol 8 [cytosol] + Nicotinamide adenine dinucleotide [cytosol]
   Genes: WP_002887870.1

10. NADH dehydrogenase (demethylmenaquinone-8 & 2.8 protons), EC 1.6.5.3
   2-Demethylmenaquinone 8 [cytosol] + 3.8 proton [cytosol] + Nicotinamide adenine dinucleotide - reduced [cytosol] => 2-Demethylmenaquinol 8 [cytosol] + 2.8 proton [extracellular space] + Nicotinamide adenine dinucleotide [cytosol]
   Genes: WP_002887870.1

11. NADH dehydrogenase (demethylmenaquinone-8 & 0 protons), EC 1.6.5.3
   2-Demethylmenaquinone 8 + proton + Nicotinamide adenine dinucleotide - reduced => 2-Demethylmenaquinol 8 + Nicotinamide adenine dinucleotide  (cytosol)
   Genes: PS4_RS02400

12. sn-glycerol 3-phosphate:quinone oxidoreductase
   Glycerol 3-phosphate + Chinone <=> Dihydroxyacetone phosphate + Hydroquinone  (cytosol)
   Genes: WP_002888697.1